Pentose phosphate pathway in an organism or community that the file does not name
Subsystem of complete metabolite info (LewisLabUCSD/celegans_reconciliation), a genome-scale metabolic model of an organism or community that the file does not name. It holds 15 reactions and 13 genes.

reaction | equation | compartment | EC | gene rule | PMID
RC02736: beta-D-Glucose-6-phosphate:NADP+ 1-oxoreductase | beta-D-glucose 6-phosphate [cytosol] + NADP+ [extracellular space] <-> H+ [mitochondrion] + NADPH [cytosol] + 6-phospho-D-glucono-1,5-lactone [cytosol] | several | - | gspd-1 | -
RC02035: 6-Phospho-D-glucono-1,5-lactone lactonohydrolase | H2O [cytosol] + 6-phospho-D-glucono-1,5-lactone [cytosol] -> H+ [mitochondrion] + 6-Phospho-D-gluconate [cytosol] | several | - | Y57G11C.3 | -
RC01528: 6-phospho-D-gluconate:NADP+ 2-oxidoreductase (decarboxylating) | NADP+ [extracellular space] + 6-Phospho-D-gluconate [cytosol] -> CO2 [extracellular space] + NADPH [cytosol] + D-Ribulose 5-phosphate [cytosol] | several | - | T25B9.9 | -
RC01529: D-Ribulose-5-phosphate 3-epimerase | D-Ribulose 5-phosphate <-> D-Xylulose 5-phosphate | cytosol | - | F08F8.7 | -
RC01641: Sedoheptulose-7-phosphate:D-glyceraldehyde-3-phosphate glycolaldehyde transferase | Glyceraldehyde 3-phosphate [cytosol] + Sedoheptulose 7-phosphate [nucleus] <-> D-Xylulose 5-phosphate [cytosol] + alpha-D-Ribose 5-phosphate [mitochondrion] | several | - | tkt-1 | -
RC01056: D-ribose-5-phosphate aldose-ketose-isomerase | alpha-D-Ribose 5-phosphate [mitochondrion] <-> D-Ribulose 5-phosphate [cytosol] | several | - | rpia-1 | -
RC01049: ATP:D-ribose-5-phosphate diphosphotransferase | ATP [cytosol] + alpha-D-Ribose 5-phosphate [mitochondrion] <-> H+ [mitochondrion] + AMP [nucleus] + 5-Phospho-alpha-D-ribose 1-diphosphate [cytosol] | several | - | R151.2 | -
RC01057: D-Ribose 1,5-phosphomutase | alpha-D-Ribose 1-phosphate [extracellular space] <-> alpha-D-Ribose 5-phosphate [mitochondrion] | several | - | (R05F9.6 or Y43F4B.5) or Y43F4B.5 | -
RC01830: beta-D-Fructose 6-phosphate:D-glyceraldehyde-3-phosphate glycolaldehyde transferase | D-Fructose 6-phosphate [nucleus] + Glyceraldehyde 3-phosphate [cytosol] <-> D-Xylulose 5-phosphate [cytosol] + D-Erythrose 4-phosphate [mitochondrion] | several | - | tkt-1 | -
RC01827: sedoheptulose-7-phosphate:D-glyceraldehyde-3-phosphate glyceronetransferase | Glyceraldehyde 3-phosphate [cytosol] + Sedoheptulose 7-phosphate [nucleus] <-> D-Fructose 6-phosphate [nucleus] + D-Erythrose 4-phosphate [mitochondrion] | several | - | Y24D9A.8 | -
RC01737: ATP:D-Gluconate 6-phosphotransferase | ATP [cytosol] + D-Gluconate [extracellular space] -> ADP [nucleus] + H+ [mitochondrion] + 6-Phospho-D-gluconate [cytosol] | several | - | F26D11_DOT_1 | -
RC01051: ATP:D-ribose 5-phosphotransferase | ATP [cytosol] + D-Ribose [cytosol] -> ADP [nucleus] + H+ [mitochondrion] + alpha-D-Ribose 5-phosphate [mitochondrion] | several | - | F07A11.5 | -
RC02750: 2-Deoxy-D-ribose 5-phosphate + ADP = Deoxyribose + ATP | ATP [cytosol] + Deoxyribose [nucleus] -> ADP [nucleus] + H+ [mitochondrion] + 2-Deoxy-D-ribose 5-phosphate [cytosol] | several | - | F07A11.5 | -
RC01066: 2-deoxy-D-ribose-5-phosphate acetaldehyde-lyase (D-glyceraldehyde-3-phosphate-forming) | 2-Deoxy-D-ribose 5-phosphate <-> Glyceraldehyde 3-phosphate + Acetaldehyde | cytosol | - | F09E5.3 | -
RC02749: 2-deoxy-D-ribose 1-phosphate 1,5-phosphomutase | 2-Deoxy-D-ribose 1-phosphate <-> 2-Deoxy-D-ribose 5-phosphate | cytosol | - | Y43F4B.5 | -